blankName (saracardoso/Metabolic_Models): Bile acid biosynthesis (part 2 of 2)
Organism: Homo sapiens
230 reactions and 97 genes.

117. MAR01685, EC 1.14.13.15
   5beta-cholestane-3alpha,7alpha,26-triol + NADP+ -> 3alpha,7alpha-dihydroxy-5beta-cholestan-26-al + H+ + NADPH  (mitochondria)
   Genes: CYP27A1
   Evidence: PMID 1708392, 9660774
   MetaNetX MNXR124750 Closed in the default model.

118. MAR01693, EC 1.14.13.15
   3alpha,7alpha-dihydroxy-5beta-cholestan-26-al + NADPH + O2 -> 3alpha,7alpha-dihydroxy-5beta-cholestanate + H2O + NADP+  (mitochondria)
   Genes: CYP27A1
   Evidence: PMID 1708392, 9660774
   KEGG R08760; MetaNetX MNXR105423, MNXR124749 Closed in the default model.

119. RE1807M, EC 1.14.13.67
   3alpha,7alpha-dihydroxy-5beta-cholestan-26-al + H2O + NADP+ -> 3alpha,7alpha-dihydroxy-5beta-cholestanate + 2 H+ + NADPH  (mitochondria)
   Genes: CYP27A1
   Evidence: PMID 9660774
   MetaNetX MNXR103542 Closed in the default model.

120. 5-Beta-Cytochrome P450, Family 27, Subfamily A, Polypeptide 1, EC 1.14.13.15
   5beta-cholestane-3alpha,7alpha,26-triol + H+ + NADPH + O2 -> 3alpha,7alpha-dihydroxy-5beta-cholestan-26-al + 2 H2O + NADP+  (mitochondria)
   Genes: CYP27A1
   MetaNetX MNXR102269 Closed in the default model.

121. RE1804M, EC 1.5.3.11
   5beta-cholestane-3alpha,7alpha,26-triol + NAD+ -> 3alpha,7alpha-dihydroxy-5beta-cholestan-26-al + H+ + NADH  (mitochondria)
   Genes: CYP27A1
   Evidence: PMID 9660774 Closed in the default model.

122. MAR01687, EC 1.14.15.15
   5beta-cholestane-3alpha,7alpha-diol + H+ + NADPH + O2 -> 5beta-cholestane-3alpha,7alpha,27-triol + H2O + NADP+  (mitochondria)
   Genes: CYP27A1
   Evidence: PMID 11454857 Closed in the default model.

123. MAR01689, EC 1.14.15.15
   5beta-cholestane-3alpha,7alpha,27-triol + NAD+ -> 3alpha,7alpha-dihydroxy-5beta-cholestan-27-al + H+ + NADH  (mitochondria)
   Genes: CYP27A1
   Evidence: PMID 9660774 Closed in the default model.

124. MAR01691, EC 1.14.13.15
   3alpha,7alpha-dihydroxy-5beta-cholestan-27-al + H2O + NADP+ -> 3alpha,7alpha-dihydroxy-5beta-cholestanate + 2 H+ + NADPH  (mitochondria)
   Genes: CYP27A1
   Evidence: PMID 9660774
   MetaNetX MNXR103542 Closed in the default model.

125. MAR01699, EC 6.2.1.28, 6.2.1.7
   3alpha,7alpha-dihydroxy-5beta-cholestanate + ATP + CoA -> 25(R)DHCA-CoA + AMP + PPi  (endoplasmic reticulum)
   Genes: SLC27A5 or SLC27A2
   Evidence: PMID 10198260, 12543708, 3183523
   KEGG R08738; MetaNetX MNXR105206, MNXR108935 Closed in the default model.

126. MAR01700, EC 6.2.1.28, 6.2.1.7
   3alpha,7alpha-dihydroxy-5beta-cholestanate + ATP + CoA -> 25(R)DHCA-CoA + AMP + PPi  (peroxisome)
   Genes: SLC27A5 or SLC27A2
   Evidence: PMID 10198260, 12543708, 3183523
   KEGG R08738; MetaNetX MNXR105206, MNXR108935 Closed in the default model.

127. MAR01703, EC 5.1.99.4
   25(R)DHCA-CoA -> 25(S)DHCA-CoA  (peroxisome)
   Genes: AMACR
   Evidence: PMID 7649182, 11060344, 10655068
   KEGG R08739; MetaNetX MNXR124748 Closed in the default model.

128. MAR01704, EC 1.17.99.3
   25(S)DHCA-CoA + O2 -> 3alpha,7alpha-dihydroxy-5beta-cholest-24-enoyl-CoA + H2O2  (peroxisome)
   Genes: ACOX2
   Evidence: PMID 8943006, 8387517
   MetaNetX MNXR124227 Closed in the default model.

129. MAR01706, EC 4.2.1.107
   3alpha,7alpha-dihydroxy-5beta-cholest-24-enoyl-CoA + H2O -> (24R,25R)3alpha,7alpha,24-trihydroxy-5beta-cholestanoyl-CoA  (peroxisome)
   Genes: ACAA1 and EHHADH and HSD17B4
   Evidence: PMID 8902629
   KEGG R04809; MetaNetX MNXR123029

130. MAR01708, EC 4.2.1.107
   (24R,25R)3alpha,7alpha,24-trihydroxy-5beta-cholestanoyl-CoA + NAD+ -> 3alpha,7alpha-dihydroxy-24-oxo-5beta-cholestanoyl coa + H+ + NADH  (peroxisome)
   Genes: ACAA1 and EHHADH and HSD17B4
   Evidence: PMID 8902629
   KEGG R04810; MetaNetX MNXR124228

131. MAR01710, EC 2.3.1.176, 2.3.1.154
   3alpha,7alpha-dihydroxy-24-oxo-5beta-cholestanoyl coa + CoA -> chenodeoxycholoyl-CoA + propanoyl-CoA  (peroxisome)
   Genes: ACAA1 or SCP2 or MYO5B
   Evidence: PMID 1703300, 10706581
   KEGG R04811; MetaNetX MNXR109135

132. MAR01720, EC 2.3.1.65
   chenodeoxycholoyl-CoA + taurine -> CoA + taurochenodeoxycholate  (peroxisome)
   Genes: BAAT
   Evidence: PMID 12810727, 6884990
   KEGG R08745; MetaNetX MNXR96207

133. Bile Acid Coenzyme A: Amino Acid N-Acyltransferase, EC 2.3.1.65
   chenodeoxycholoyl-CoA + glycine -> CoA + glycochenodeoxycholate  (peroxisome)
   Genes: BAAT
   MetaNetX MNXR96205 Closed in the default model.

134. Hydroxysteroid (17-Beta) Dehydrogenase 4
   (24R,25R)3alpha,7alpha,24-trihydroxy-5beta-cholestanoyl-CoA + 2 H+ + 2 NADPH + O2 -> 3alpha,7alpha-dihydroxy-5beta-cholest-24-enoyl-CoA + 3 H2O + 2 NADP+  (peroxisome)
   Genes: HSD17B4
   MetaNetX MNXR100718 Closed in the default model.

135. Acyl-Coenzyme A Oxidase 2, Branched Chain, EC 1.3.3.6
   3alpha,7alpha-dihydroxy-5beta-cholest-24-enoyl-CoA + FADH2 + 0.5 O2 -> (24R,25R)3alpha,7alpha,24-trihydroxy-5beta-cholestanoyl-CoA + FAD  (peroxisome)
   Genes: ACOX2
   Evidence: PMID 11181649
   MetaNetX MNXR95389 Closed in the default model.

136. Peroxisomal Thiolase 2, EC 2.7.7.4
   7 3alpha,7alpha-dihydroxy-5beta-cholest-24-enoyl-CoA + 3 CO2 + 8 CoA + 2 H2O -> 8 propanoyl-CoA + 7 Chenodeoxyglycocholoyl Coenzyme A  (peroxisome)
   Genes: SCP2
   Evidence: PMID 1703300
   MetaNetX MNXR104295

137. Bile Acid Coenzyme A: Amino Acid N-Acyltransferase, EC 2.3.1.65
   glycine + Chenodeoxyglycocholoyl Coenzyme A -> CoA + glycochenodeoxycholate  (peroxisome)
   Genes: BAAT
   MetaNetX MNXR96204

138. Alpha-Methylacyl Coenzyme A Racemase (Reductase), EC 5.1.99.4
   25(R)DHCA-CoA + 0.5 O2 -> 3alpha,7alpha-dihydroxy-5beta-cholest-24-enoyl-CoA + H2O  (peroxisome)
   Genes: AMACR
   MetaNetX MNXR95798

139. Propionyl Coenzyme A C2-Trimethyltridecanoyltransferase, EC 2.3.1.154
   25(R)DHCA-CoA + CoA + O2 -> chenodeoxycholoyl-CoA + H2O + propanoyl-CoA  (peroxisome)
   Genes: SCP2
   Evidence: PMID 10706581
   MetaNetX MNXR103560

140. MAR01727, EC 6.2.1.7
   AMP + chenodeoxycholoyl-CoA + PPi -> ATP + chenodiol + CoA  (endoplasmic reticulum)
   Genes: SLC27A5 or SLC27A2
   Evidence: PMID 10749848, 10884298, 15026425, 438652, 6173037
   KEGG R08743; MetaNetX MNXR103559, MNXR105363 Closed in the default model.

141. MAR01735, EC 1.14.13.98
   cholesterol + H+ + NADPH + O2 -> 24-hydroxycholesterol + H2O + NADP+  (cytosol)
   Genes: CYP46A1
   Evidence: PMID 14640697, 10377398
   KEGG R07207; MetaNetX MNXR124223

142. MAR01737, EC 1.14.13.99
   24-hydroxycholesterol + H+ + NADPH + O2 -> cholest-5-ene-3beta,7alpha,24(S)-triol + H2O + NADP+  (cytosol)
   Genes: CYP39A1
   Evidence: PMID 10748047
   MetaNetX MNXR124735 Closed in the default model.

143. MAR01738, EC 1.1.1.181
   cholest-5-ene-3beta,7alpha,24(S)-triol + NAD+ -> 4-cholesten-7alpha,24(S)-diol-3-one + H+ + NADH  (cytosol)
   Genes: HSD3B7
   Evidence: PMID 12679481, 11067870
   MetaNetX MNXR124761 Closed in the default model.

144. MAR01739, EC 1.14.13.95
   4-cholesten-7alpha,24(S)-diol-3-one + H+ + NADPH + O2 -> 4-cholesten-7alpha,12alpha,24(S)-triol-3-one + H2O + NADP+  (cytosol)
   Genes: CYP8B1
   Evidence: PMID 10051404
   MetaNetX MNXR124751 Closed in the default model.

145. MAR01740, EC 1.3.1.3
   4-cholesten-7alpha,12alpha,24(S)-triol-3-one + H+ + NADPH -> 5beta-cholestan-7alpha,12alpha,24(S)-triol-3-one + NADP+  (cytosol)
   Genes: AKR1D1
   Evidence: PMID 7508385
   MetaNetX MNXR124230 Closed in the default model.

146. MAR01742, EC 1.1.1.50
   5beta-cholestan-7alpha,12alpha,24(S)-triol-3-one + H+ + NADPH -> 5beta-cholestan-3alpha,7alpha,12alpha,24(S)-tetrol + NADP+  (cytosol)
   Genes: AKR1C4
   Evidence: PMID 11158055
   MetaNetX MNXR124232 Closed in the default model.

147. MAR01741, EC 1.3.1.3
   4-cholesten-7alpha,24(S)-diol-3-one + H+ + NADPH -> 5beta-cholestan-7alpha,24(S)-diol-3-one + NADP+  (cytosol)
   Genes: AKR1D1
   Evidence: PMID 7508385
   MetaNetX MNXR124229 Closed in the default model.

148. MAR01743, EC 1.1.1.50
   5beta-cholestan-7alpha,24(S)-diol-3-one + H+ + NADPH -> 5beta-cholestan-3alpha,7alpha,24(S)-triol + NADP+  (cytosol)
   Genes: AKR1C4
   Evidence: PMID 11158055
   MetaNetX MNXR124231 Closed in the default model.

149. MAR01746, EC 1.14.13.15
   5beta-cholestan-3alpha,7alpha,12alpha,24(S)-tetrol + H+ + NADPH + O2 -> 5beta-cholestan-3alpha,7alpha,12alpha,24(S),27-pentol + H2O + NADP+  (mitochondria)
   Genes: CYP27A1
   Evidence: PMID 1708392, 2019602, 9660774
   MetaNetX MNXR124760 Closed in the default model.

150. MAR01748, EC 1.14.13.15
   5beta-cholestan-3alpha,7alpha,12alpha,24(S),27-pentol + H+ + NADPH + O2 -> 3alpha,7alpha,12alpha,24(S)-tetrahydroxy-5beta-cholestan-27-al + 2 H2O + NADP+  (mitochondria)
   Genes: CYP27A1
   Evidence: PMID 1708392, 9660774
   MetaNetX MNXR124759 Closed in the default model.

151. MAR01750, EC 1.14.13.15
   3alpha,7alpha,12alpha,24(S)-tetrahydroxy-5beta-cholestan-27-al + NADPH + O2 -> H2O + NADP+ + tetraHCA  (mitochondria)
   Genes: CYP27A1
   Evidence: PMID 1708392, 9660774
   MetaNetX MNXR124753 Closed in the default model.

152. MAR01747, EC 1.14.13.15
   5beta-cholestan-3alpha,7alpha,24(S)-triol + H+ + NADPH + O2 -> 5beta-cholestan-3alpha,7alpha,24(S),27-tetrol + H2O + NADP+  (mitochondria)
   Genes: CYP27A1
   Evidence: PMID 1708392, 2019602, 9660774
   MetaNetX MNXR124762 Closed in the default model.

153. MAR01749, EC 1.14.13.15
   5beta-cholestan-3alpha,7alpha,24(S),27-tetrol + H+ + NADPH + O2 -> 3alpha,7alpha,24(S)-trihydroxy-5beta-cholestan-27-al + 2 H2O + NADP+  (mitochondria)
   Genes: CYP27A1
   Evidence: PMID 1708392, 9660774
   MetaNetX MNXR124754 Closed in the default model.

154. MAR01751, EC 1.14.13.15
   3alpha,7alpha,24(S)-trihydroxy-5beta-cholestan-27-al + NADPH + O2 -> 3,7,24THCA + H2O + NADP+  (mitochondria)
   Genes: CYP27A1
   Evidence: PMID 1708392, 9660774
   MetaNetX MNXR124757 Closed in the default model.

155. MAR01754, EC 6.2.1.7
   ATP + CoA + tetraHCA -> 25(R)TetraHCA-CoA + AMP + PPi  (cytosol)
   Genes: SLC27A5 or SLC27A2
   Evidence: PMID 10479480, 10749848, 11980911
   MetaNetX MNXR124755 Closed in the default model.

156. MAR01756, EC 6.2.1.7
   3,7,24THCA + ATP + CoA -> 3,7,24THCA-CoA + AMP + PPi  (cytosol)
   Genes: SLC27A5 or SLC27A2
   Evidence: PMID 10479480, 10749848, 11980911
   MetaNetX MNXR124752 Closed in the default model.

157. MAR01760, EC 5.1.99.4
   25(R)TetraHCA-CoA -> (24R,25R)3alpha,7alpha,12alpha,24-tetrahydroxy-5beta-cholestanoyl-CoA  (peroxisome)
   Genes: AMACR
   Evidence: PMID 7649182, 11060344, 10655068
   MetaNetX MNXR124758 Closed in the default model.

158. MAR01761, EC 5.1.99.4
   3,7,24THCA-CoA -> (24R,25R)3alpha,7alpha,24-trihydroxy-5beta-cholestanoyl-CoA  (peroxisome)
   Genes: AMACR
   Evidence: PMID 7649182, 11060344, 10655068
   MetaNetX MNXR124756 Closed in the default model.

159. MAR01762, EC 1.14.13.15
   cholesterol + H+ + NADPH + O2 -> 27-hydroxycholesterol + H2O + NADP+  (mitochondria)
   Genes: CYP27A1
   Evidence: PMID 1708392
   KEGG R01452; MetaNetX MNXR121070 Closed in the default model.

160. MAR01765, EC 1.14.13.100
   27-hydroxycholesterol + H+ + NADPH + O2 -> cholest-5-ene-3beta,7alpha,27-triol + H2O + NADP+  (cytosol)
   Genes: CYP7B1
   Evidence: PMID 10588945
   KEGG R07372; MetaNetX MNXR124727 Closed in the default model.

161. MAR01766, EC 1.1.1.181
   cholest-5-ene-3beta,7alpha,27-triol + NAD+ -> 4-cholesten-7alpha,27-diol-3-one + H+ + NADH  (cytosol)
   Genes: HSD3B7
   Evidence: PMID 12679481, 11067870
   MetaNetX MNXR124763 Closed in the default model.

162. MAR01767, EC 1.14.13.95
   4-cholesten-7alpha,27-diol-3-one + H+ + NADPH + O2 -> 4-cholesten-7alpha,12alpha,27-triol-3-one + H2O + NADP+  (cytosol)
   Genes: CYP8B1
   Evidence: PMID 10051404
   MetaNetX MNXR124764 Closed in the default model.

163. MAR01768, EC 1.3.1.3
   4-cholesten-7alpha,12alpha,27-triol-3-one + H+ + NADPH -> 5beta-cholestan-7alpha,12alpha,27-triol-3-one + NADP+  (cytosol)
   Genes: AKR1D1
   Evidence: PMID 7508385
   MetaNetX MNXR124234 Closed in the default model.

164. MAR01770, EC 1.1.1.50
   5beta-cholestan-7alpha,12alpha,27-triol-3-one + H+ + NADPH -> 5beta-cholestane-3alpha,7alpha,12alpha,26-tetrol + NADP+  (cytosol)
   Genes: AKR1C4
   Evidence: PMID 11158055
   MetaNetX MNXR124233 Closed in the default model.

165. MAR01769, EC 1.3.1.3
   4-cholesten-7alpha,27-diol-3-one + H+ + NADPH -> 5beta-cholestan-7alpha,27-diol-3-one + NADP+  (cytosol)
   Genes: AKR1D1
   Evidence: PMID 7508385
   MetaNetX MNXR124235 Closed in the default model.

166. MAR01771, EC 1.1.1.50
   5beta-cholestan-7alpha,27-diol-3-one + H+ + NADPH -> 5beta-cholestane-3alpha,7alpha,26-triol + NADP+  (cytosol)
   Genes: AKR1C4
   Evidence: PMID 11158055
   MetaNetX MNXR124236 Closed in the default model.

167. MAR01776, EC 1.14.99.38
   cholesterol + H+ + NADPH + O2 -> 25-hydroxycholesterol + H2O + NADP+  (endoplasmic reticulum)
   Genes: CH25H
   Evidence: PMID 9852097
   Rhea 46133, 46132; MetaNetX MNXR96660

168. MAR01777, EC 1.14.13.100
   25-hydroxycholesterol + H+ + NADPH + O2 -> cholest-5-ene-3beta,7alpha,25-triol + H2O + NADP+  (endoplasmic reticulum)
   Genes: CYP7B1
   Evidence: PMID 10588945
   KEGG R07209; MetaNetX MNXR124732 Closed in the default model.

169. MAR01781, EC 1.14.99.38
   cholesterol + H+ + NADPH + O2 -> 20-hydroxycholesterol + H2O + NADP+  (endoplasmic reticulum)
   Genes: CH25H
   Evidence: PMID 9852097
   MetaNetX MNXR96660 Closed in the default model.

170. MAR01783, EC 1.1.1.145, 5.3.3.1
   20-hydroxycholesterol + NAD+ -> 7alpha-hydroxycholest-4-en-3-one + H+ + NADH  (endoplasmic reticulum)
   Genes: HSD3B1 or HSD3B2
   Evidence: PMID 11067870, 11454857, 10599696, 1401999
   MetaNetX MNXR100731 Closed in the default model.

171. MAR01784, EC 1.14.99.38
   cholesterol + H+ + NADPH + O2 -> 26-hydroxycholesterol + H2O + NADP+  (mitochondria)
   Genes: CH25H
   Evidence: PMID 9852097
   Rhea 43837, 43836; KEGG R08505; MetaNetX MNXR96660 Closed in the default model.

172. RE2814M, EC 3.5.1.14
   26-hydroxycholesterol + NAD+ -> H+ + NADH + 7alpha-hydroxycholest-4-en-3-one  (mitochondria)
   MetaNetX MNXR103726 Closed in the default model.

173. MAR01785, EC 1.14.99.38
   cholesterol + H+ + NADPH + O2 -> 26-hydroxycholesterol + H2O + NADP+  (endoplasmic reticulum)
   Genes: CH25H
   Evidence: PMID 9852097
   Rhea 43837, 43836; KEGG R08505; MetaNetX MNXR96660 Closed in the default model.

174. MAR01787
   26-hydroxycholesterol + NAD+ -> 7alpha-hydroxycholest-4-en-3-one + H+ + NADH  (endoplasmic reticulum)
   MetaNetX MNXR103726 Closed in the default model.

175. Oxysterol 7Alpha-Hydroxylase
   26-hydroxycholesterol + H+ + NADPH + O2 -> H2O + NADP+ + cholest-5-ene-3beta,7alpha,27-triol  (endoplasmic reticulum)
   Genes: CYP7B1
   MetaNetX MNXR102296 Closed in the default model.

176. MAR01786, EC 1.14.99.38
   cholesterol + H+ + NADPH + O2 -> 26-hydroxycholesterol + H2O + NADP+  (cytosol)
   Genes: CH25H
   Evidence: PMID 9852097
   Rhea 43837, 43836; KEGG R08505; MetaNetX MNXR96660

177. MAR01797, EC 1.14.13.-
   26-hydroxycholesterol + H+ + NADPH + O2 -> cholest-5-ene-3beta,7alpha,27-triol + H2O + NADP+  (cytosol)
   Genes: CYP2E1 or CYP27A1
   Evidence: PMID 11181760, 11067870, 11454857
   KEGG R07372; MetaNetX MNXR102296 Closed in the default model.

178. MAR01802, EC 1.14.13.-
   5beta-cholestan-3alpha,7alpha,12alpha-triol + H+ + NADPH + O2 -> 5beta-cholestane-3alpha,7alpha,12alpha,27-tetraol + H2O + NADP+  (mitochondria)
   Genes: CYP2E1 or CYP27A1
   Evidence: PMID 9660774, 9660774, 9210654
   KEGG R04807 Closed in the default model.

179. MAR01810, EC 1.14.13.67
   5beta-cholestan-3alpha,7alpha,12alpha-triol + H+ + NADPH + O2 -> 5beta-cholestane-3alpha,7alpha,12alpha,25-tetrol + H2O + NADP+  (endoplasmic reticulum)
   Genes: CYP3A4
   Evidence: PMID 11454857, 9931427, 10706592
   MetaNetX MNXR103541

180. MAR01811, EC 1.14.13.15
   5beta-cholestane-3alpha,7alpha,12alpha,25-tetrol + H+ + NADPH + O2 -> 5beta-cholestane-3alpha,7alpha,12alpha,24s,25-pentol + H2O + NADP+  (endoplasmic reticulum)
   Genes: CYP27A1
   Evidence: PMID 11454857
   MetaNetX MNXR103543

181. MAR01813, EC 1.1.1.-
   3alpha,7alpha,12alpha,25-tetrahydroxy-5beta-cholestane-24-one + H+ + NADPH <-> 5beta-cholestane-3alpha,7alpha,12alpha,24s,25-pentol + NADP+  (endoplasmic reticulum)
   Genes: HSD17B14 or HSD3B7 or DHRS2 or HTATIP2 or RDH10 or MDH1B or RDH12 or CBR4 or CTBP1 or RDH13 or BDH2 or HSD11B1L or SDR9C7 or SDR16C5 or HSD11B2 or SDR42E2 or SDR42E1 or WWOX or AKR1C1 or ADH5 or AKR1B10 or HSD17B11 or AKR1C4 or HSD17B8 or AKR1B15 or RDH14
   Evidence: PMID 9931427, 10706592
   MetaNetX MNXR103706

182. MAR01831, EC 1.14.13.17
   cholate + H2O + NADP+ -> 3alpha,12alpha-dihydroxy-5beta-cholanate + H+ + NADPH + O2  (endoplasmic reticulum)
   Genes: CYP7A1
   Evidence: PMID 12393855, 11344576 Closed in the default model.

183. MAR01833, EC 6.2.1.7
   3alpha,12alpha-dihydroxy-5beta-cholanate + ATP + CoA -> AMP + deoxycholoyl-CoA + PPi  (endoplasmic reticulum)
   Genes: SLC27A5 or SLC27A2
   Evidence: PMID 6639941
   MetaNetX MNXR103707 Closed in the default model.

184. UDP-Glucuronosyltransferase (UGT) ER (deoxycholic acid), EC 2.4.1.17
   3alpha,12alpha-dihydroxy-5beta-cholanate + UDP-glucuronate -> UDP + Deoxycholic acid-24glucuronide, CDA-24G  (endoplasmic reticulum)
   Genes: UGT2B7 or UGT2A1
   Evidence: PMID 23756265, 21995321 Closed in the default model.

185. UDP-Glucuronosyltransferase (UGT) ER (deoxycholic acid), EC 2.4.1.17
   3alpha,12alpha-dihydroxy-5beta-cholanate + UDP-glucuronate -> UDP + Deoxycholic acid-3glucuronide, CDA-3G  (endoplasmic reticulum)
   Genes: UGT2B7 or UGT2A1
   Evidence: PMID 23756265, 21995321 Closed in the default model.

186. MAR01840, EC 1.14.13.95
   H+ + lithocholate + NADPH + O2 -> 3alpha,12alpha-dihydroxy-5beta-cholanate + H2O + NADP+  (endoplasmic reticulum)
   Genes: CYP8B1
   Evidence: PMID 11980911
   MetaNetX MNXR103708 Closed in the default model.

187. MAR01842, EC 6.2.1.-, 2.3.1.65
   AMP + H+ + PPi + taurolithocholate -> ATP + lithocholate + taurine  (peroxisome)
   Genes: BAAT
   Evidence: PMID 11980911, 11980911 Closed in the default model.

188. MAR01846, EC 2.8.2.14
   glycolithocholate + PAPS -> H+ + PAP + sulfoglycolithocholate  (cytosol)
   Genes: SULT2A1

189. MAR03908, EC 1.13.11.20
   cysteine + O2 -> 3-sulfinoalanine + 2 H+  (cytosol)
   Genes: CDO1
   Evidence: PMID 7524679
   Rhea 20442, 20441; KEGG R00893; MetaNetX MNXR96993

190. MAR03910, EC 4.1.1.15, 4.1.1.29
   3-sulfinoalanine + 2 H+ -> CO2 + hypotaurine  (cytosol)
   Genes: GAD1 or GAD2 or CSAD
   Evidence: PMID 1516767, 6128735, 6956856
   KEGG R02466; MetaNetX MNXR107527, MNXR94978

191. MAR08063
   2 3-sulfinoalanine + 2 H+ + O2 -> 2 L-cysteate  (cytosol)
   MetaNetX MNXR94979

192. MAR08065, EC 4.1.1.15, 4.1.1.29
   H+ + L-cysteate -> CO2 + taurine  (cytosol)
   Genes: GAD1 or GAD2 or CSAD
   Rhea 25222, 25221; KEGG R01682; MetaNetX MNXR101032

193. MAR04679, EC 1.13.11.19
   cysteamine + O2 -> H+ + hypotaurine  (cytosol)
   Genes: ADO
   Evidence: PMID 17153586, 17581819, 3657558
   Rhea 14410, 14409; KEGG R02467; MetaNetX MNXR107528, MNXR96988 Closed in the default model.

194. MAR08064
   2 3-sulfinoalanine + 2 H+ + O2 -> 2 L-cysteate  (mitochondria)

195. Cytochrome P450, Family 46, Subfamily A, Polypeptide 1
   cholesterol + H+ + NADPH + O2 -> H2O + NADP+ + 24-hydroxycholesterol  (endoplasmic reticulum)
   Genes: CYP46A1
   MetaNetX MNXR102288 Closed in the default model.

196. Oxysterol 7-Alpha-Hydroxylase, EC 1.14.13.15
   H+ + NADPH + O2 + 24-hydroxycholesterol -> H2O + NADP+ + cholest-5-ene-3beta,7alpha,24(S)-triol  (endoplasmic reticulum)
   Genes: CYP39A1
   MetaNetX MNXR102283 Closed in the default model.

197. Steroid Delta-Isomerase, EC 5.3.3.1
   NAD+ + 20-hydroxycholesterol -> H+ + NADH + 7alpha-hydroxycholest-4-en-3-one  (mitochondria)
   Genes: HSD3B1 or HSD3B2
   Evidence: PMID 10599696, 11067870, 11454857, 1401999
   MetaNetX MNXR103539 Closed in the default model.

198. 3Alpha-Hydroxysteroid 3-Dehydrogenase (Si-Specific), EC 1.1.1.50
   5beta-cholestane-3alpha,7alpha-diol + 2 NADP+ -> 2 H+ + 2 NADPH + 7alpha-hydroxycholest-4-en-3-one  (mitochondria)
   Evidence: PMID 11454857
   MetaNetX MNXR103545 Closed in the default model.

199. Formation of 7-Ketolithocholate
   H+ + NADPH + O2 + Chenodeoxycholate -> 2 H2O + NADP+ + 7-Ketolithocholate  (cytosol)
   Evidence: PMID 11344576, 6631218

200. Formation of Ursodeoxycholate
   H+ + NADPH + 7-Ketolithocholate -> NADP+ + ursodeoxycholate  (cytosol)
   Evidence: PMID 11344576, 6631218

201. Formation of Ursodeoxycholyl Coa
   ATP + CoA + ursodeoxycholate -> AMP + PPi + Ursodeoxycholyl Coenzyme A  (cytosol)
   Evidence: PMID 11344576, 6631218 Closed in the default model.

202. Ursodeoxycholic acid sulfotransferase, EC 2.8.2.14
   PAPS + ursodeoxycholate -> H+ + PAP + Ursodeoxycholic acid 3-sulfate  (cytosol)
   Genes: SULT2A1
   Evidence: PMID 16949895, 19131563, 25210150

203. MAR10128
   ATP + CoA + ursodeoxycholate -> AMP + PPi + ursodeoxycholoyl-CoA  (cytosol)

204. MAR10129
   H2O + ursodeoxycholoyl-CoA -> CoA + H+ + ursodeoxycholate  (cytosol) Closed in the default model.

205. 3-dehydro-chenodehydroxycholic acid formation, EC 1.14.13.97
   H+ + NADPH + O2 + Chenodeoxycholate -> 2 H2O + NADP+ + 3-Dehydrochenodeoxychollyc acid; 7oxo-3alpha-hydroxy-5beta-cholan-24-oic acid  (cytosol)
   Genes: CYP3A4
   Evidence: PMID 15708356, 17263554 Closed in the default model.

206. UDP-Glucuronosyltransferase (UGT) (cholic acid), EC 2.4.1.17
   cholate + UDP-glucuronate -> UDP + Cholic acid-24glucuronide, CA-24G  (endoplasmic reticulum)
   Genes: UGT2A1
   Evidence: PMID 10529008, 8244999, 21995321, 23756265 Closed in the default model.

207. UDP-Glucuronosyltransferase (UGT) cytosolic (chenodeoxycholic acid), EC 2.4.1.17
   UDP-glucuronate + Chenodeoxycholate -> UDP + Chenodeoxycholic acid-24glucuronide, CDCA-24G  (cytosol)
   Genes: UGT2A3 or UGT2A1 or UGT1A3
   Evidence: PMID 17058234, 23756265, 25210150 Closed in the default model.

208. UDP-Glucuronosyltransferase (UGT) (chenodeoxycholic acid), EC 2.4.1.17
   UDP-glucuronate + Chenodeoxycholate -> UDP + Chenodeoxycholic acid-24glucuronide, CDCA-24G  (endoplasmic reticulum)
   Genes: UGT2A3 or UGT2A1 or UGT1A3
   Evidence: PMID 17058234, 23756265, 25210150 Closed in the default model.

209. UDP-Glucuronosyltransferase (UGT) cytosolic (chenodeoxycholic acid), EC 2.4.1.17
   UDP-glucuronate + Chenodeoxycholate -> UDP + Chenodeoxycholic acid-3glucuronide, CDCA-3G  (cytosol)
   Genes: UGT2A3 or UGT2B7 or UGT2A1
   Evidence: PMID 17058234, 23756265, 25210150, 16749861, 10529008 Closed in the default model.

210. UDP-Glucuronosyltransferase (UGT) ER (chenodeoxycholic acid), EC 2.4.1.17
   UDP-glucuronate + Chenodeoxycholate -> UDP + Chenodeoxycholic acid-3glucuronide, CDCA-3G  (endoplasmic reticulum)
   Genes: UGT2A3 or UGT2B7 or UGT2A1
   Evidence: PMID 17058234, 23756265, 25210150, 16749861, 10529008 Closed in the default model.

211. Chenodeoxycholic acid 6alpha-hydroxylase, EC 1.14.13.97
   H+ + NADPH + O2 + Chenodeoxycholate -> H2O + NADP+ + Hyocholic acid; gamma-Muricholate  (cytosol)
   Genes: CYP3A4
   Evidence: PMID 10216279, 17263554 Closed in the default model.

212. UDP-Glucuronosyltransferase (UGT) cytosolic (hyocholic acid), EC 2.4.1.17
   UDP-glucuronate + Hyocholic acid; gamma-Muricholate -> UDP + Hyocholic acid-24glucuronide, HCA-24G  (cytosol)
   Genes: UGT2A3 or UGT2B7 or UGT2A1
   Evidence: PMID 10529008, 8244999, 21995321, 23756265 Closed in the default model.

213. UDP-Glucuronosyltransferase (UGT) cytosolic (hyocholic acid), EC 2.4.1.17
   UDP-glucuronate + Hyocholic acid; gamma-Muricholate -> UDP + Hyocholic acid-6glucuronide, HCA-6G  (cytosol)
   Genes: UGT2B4 or UGT2B7
   Evidence: PMID 10529008, 8244999, 23756265 Closed in the default model.

214. UDP-Glucuronosyltransferase (UGT) (hyocholic acid), EC 2.4.1.17
   UDP-glucuronate + Hyocholic acid; gamma-Muricholate -> UDP + Hyocholic acid-24glucuronide, HCA-24G  (endoplasmic reticulum)
   Genes: UGT2A3 or UGT2B7 or UGT2A1
   Evidence: PMID 10529008, 8244999, 21995321, 23756265 Closed in the default model.

215. UDP-Glucuronosyltransferase (UGT) ER (hyocholic acid), EC 2.4.1.17
   UDP-glucuronate + Hyocholic acid; gamma-Muricholate -> UDP + Hyocholic acid-6glucuronide, HCA-6G  (endoplasmic reticulum)
   Genes: UGT2B4 or UGT2B7
   Evidence: PMID 10529008, 8244999, 23756265 Closed in the default model.

216. UDP-Glucuronosyltransferase (UGT) (hyodeoxycholic acid), EC 2.4.1.17
   UDP-glucuronate + hyodeoxycholate -> H+ + UDP + Hyodeoxycholic acid-24glucuronide, HDCA-24G  (endoplasmic reticulum)
   Genes: UGT2A3 or UGT2A1 or UGT1A3
   Evidence: PMID 10529008, 8244999, 21995321, 23756265 Closed in the default model.

217. UDP-Glucuronosyltransferase (UGT) ER (hyodeoxycholic acid), EC 2.4.1.17
   UDP-glucuronate + hyodeoxycholate -> H+ + UDP + Hyodeoxycholic acid-6glucuronide, HDCA-6G  (endoplasmic reticulum)
   Genes: UGT2A3 or UGT2B4 or UGT2B7 or UGT2A1
   Evidence: PMID 10529008, 8244999, 23756265 Closed in the default model.

218. UDP-Glucuronosyltransferase (UGT) ER (lithocholic acid), EC 2.4.1.17
   lithocholate + UDP-glucuronate -> UDP + Lithocholic acid-24glucuronide, CDCA-24G  (endoplasmic reticulum)
   Genes: UGT2A3 or UGT2B7 or UGT2A1 or UGT1A3
   Evidence: PMID 17058234, 23756265, 25210150 Closed in the default model.

219. UDP-Glucuronosyltransferase (UGT) ER (lithocholic acid), EC 2.4.1.17
   lithocholate + UDP-glucuronate -> UDP + Lithocholic acid-3glucuronide, CDCA-3G  (endoplasmic reticulum)
   Genes: UGT2A3 or UGT2B7 or UGT2A1
   Evidence: PMID 17058234, 23756265, 25210150, 16749861, 10529008, 21995321 Closed in the default model.

220. Taurodeoxycholic acid sulfotransferase, EC 2.8.2.14
   PAPS + taurodeoxycholate -> H+ + PAP + Taurodeoxycholic acid 3-sulfate  (cytosol)
   Genes: SULT2A1
   Evidence: PMID 16949895, 19131563, 25210150 Closed in the default model.

221. MAR10080
   ATP + CoA + alpha-muricholic acid -> AMP + PPi + alpha-muricholoyl-CoA  (cytosol)
   Evidence: PMID 17404808, 19498215 Closed in the default model.

222. MAR10092
   H2O + alpha-muricholoyl-CoA -> CoA + H+ + alpha-muricholic acid  (cytosol)
   Evidence: PMID 12810727, 6884990 Closed in the default model.

223. MAR10094, EC 6.2.1.7
   ATP + CoA + beta-muricholic acid -> AMP + PPi + beta-muricholoyl-CoA  (cytosol)
   Evidence: PMID 12810727, 6884990 Closed in the default model.

224. MAR10095
   H2O + beta-muricholoyl-CoA -> CoA + H+ + beta-muricholic acid  (cytosol)
   Evidence: PMID 12810727, 6884990 Closed in the default model.

225. MAR10097, EC 6.2.1.7
   ATP + CoA + omega-muricholic acid -> AMP + PPi + omega-muricholoyl-CoA  (cytosol)
   Evidence: PMID 12810727, 6884990 Closed in the default model.

226. MAR10098
   H2O + omega-muricholoyl-CoA -> CoA + H+ + omega-muricholic acid  (cytosol)
   Evidence: PMID 12810727, 6884990 Closed in the default model.

227. MAR10105, EC 6.2.1.7
   ATP + CoA + hyocholic acid -> AMP + PPi + hyocholoyl-CoA  (cytosol)
   Evidence: PMID 12810727, 6884990 Closed in the default model.

228. MAR10106
   H2O + hyocholoyl-CoA -> CoA + H+ + hyocholic acid  (cytosol)
   Evidence: PMID 12810727, 6884990 Closed in the default model.

229. MAR10111, EC 6.2.1.7
   ATP + CoA + dehydrocholic acid -> AMP + PPi + dehydrocholoyl-CoA  (cytosol)
   Evidence: PMID 12810727, 6884990 Closed in the default model.

230. MAR10112
   H2O + dehydrocholoyl-CoA -> CoA + H+ + dehydrocholic acid  (cytosol)
   Evidence: PMID 12810727, 6884990 Closed in the default model.